One subsystem of Lactobacillus crispatus strain UMNLC20 (Tjmoutinho/Lactobacillus), a genome-scale metabolic model of Lactobacillus crispatus: 4 reactions and 3 genes.
The model file names no subsystems; reactions are grouped by the subsystem or pathway that their identifiers have in BiGG, VMH, KEGG or MetaCyc, so a group may be only a fragment of its pathway.

- H+ + L-Tyrosine => CO2 + Tyramine in the cytosol. L-tyrosine carboxy-lyase (tyramine-forming) (EC 4.1.1.25, 4.1.1.28), encoded by 47770__SBML_DOTTSBML_DOT__peg_._1285.
- H+ + L-Dopa <=> CO2 + Dopamine in the cytosol. 3,4-Dihydroxy-L-phenylalanine carboxy-lyase (EC 4.1.1.25, 4.1.1.28), encoded by 47770__SBML_DOTTSBML_DOT__peg_._1285.
- O2 + 2 p-hydroxyphenylpyruvate <=> 2 CO2 + 2 4-Hydroxyphenylacetate in the cytosol. 4-Hydroxyphenylpyruvate:oxygen oxidoreductase (decarboxylating) (EC 1.2.3.13), encoded by 47770__SBML_DOTTSBML_DOT__peg_._1032.
- NAD + 3,4-Dihydroxyphenylethyleneglycol <=> NADH + H+ + 3,4-Dihydroxymandelaldehyde in the cytosol. 3,4-Dihydroxyphenylethyleneglycol:NAD+ oxidoreductase (EC 1.1.1.1), encoded by 47770__SBML_DOTTSBML_DOT__peg_._1858.

Subsystem: Tyrosine metabolism